177416.18 (emmamglass/Bacterial_Pathogens_GENRE_Database): Citrate cycle (TCA cycle)
Organism: Francisella tularensis subsp. tularensis SCHU S4
12 reactions and 14 genes.
The model file names no subsystems; reactions are grouped by the subsystem or pathway that their identifiers have in BiGG, VMH, KEGG or MetaCyc, so a group may be only a fragment of its pathway.
Gene identifiers with a prefix, such as ftu:FTT_0074, appear to be sequence matches in KEGG and can belong to other species.

reaction | equation | compartment | EC | gene rule | PMID
Complex_II | Succinate + Q <=> QH2 + Fumarate | cytosol | 1.3.5.1 | ftu:FTT_0074 or ftu:FTT_0075 or ftq:RO31_0077 or ftq:RO31_0078 | -
Fumarate Hydratase | L-Malate <=> H2O + Fumarate | cytosol | 4.2.1.2 | ftu:FTT_0306 or ftu:FTT_1600c | -
Succinate Thiokinase | ATP + CoA + Succinate <=> ADP + Phosphate + Succinyl-CoA | cytosol | 6.2.1.5 | ftu:FTT_0504c or ftu:FTT_0503c | -
2-oxoacid dehydrogenase family protein | Succinyl-CoA + Dihydrolipoamide-E <=> S-Succinyldihydrolipoamide-E + CoA | cytosol | 2.3.1.61 | ftu:FTT_0077 | -
2-oxoglutarate dehydrogenase E1 component, putative / oxoglutarate decarboxylase, putative / alpha-ketoglutaric dehydrogenase, putative | Enzyme N6-(lipoyl)lysine + 3-Carboxy-1-hydroxypropyl-ThPP <=> S-Succinyldihydrolipoamide-E + TPP | cytosol | 1.2.4.2 | ftu:FTT_0076 | -
2-Oxoglutarate Dehydrogenase E1 Component, Putative / Oxoglutarate Decarboxylase, Putative / Alpha-Ketoglutaric Dehydrogenase, Putative | 2-Oxoglutarate + TPP + H+ => 3-Carboxy-1-hydroxypropyl-ThPP + CO2 | cytosol | 1.2.4.2 | ftu:FTT_0076 | -
Malate Dehydrogenase (Nad) | L-Malate + NAD <=> NADH + Oxaloacetate + H+ | cytosol | 1.1.1.299, 1.1.1.37 | ftu:FTT_0535c | -
Citrate Synthase | H2O + Acetyl-CoA + Oxaloacetate => Citrate + CoA + H+ | cytosol | 2.3.3.1, 2.3.3.16, 2.3.3.3 | ftq:RO31_0076 | -
Aconitate Hydratase | Citrate <=> H2O + cis-Aconitate | cytosol | 4.2.1.3, 4.2.1.4 | ftu:FTT_0087 | -
Aconitate Hydratase, Cytoplasmic, Putative / Citrate Hydro-Lyase/Aconitase, Putative | cis-Aconitate + H2O <=> Isocitrate | cytosol | 4.2.1.3 | ftu:FTT_0087 | -
Isocitrate:Nadp+ Oxidoreductase | Isocitrate + NADP <=> NADPH + H+ + Oxalosuccinate | cytosol | 1.1.1.42 | ftu:FTT_1526c | -
IDH (ambiguous) | Oxalosuccinate + H+ => CO2 + 2-Oxoglutarate | cytosol | 1.1.1.42, 4.1.1.- | ftu:FTT_1526c | -